AA5 (Toepfer-Lab/C7-maize-syncom): Energy Production and Conversion
Organism: an organism or community that the file does not name
3 reactions and 2 genes.
The model file names no subsystems; reactions are grouped by the subsystem or pathway that their identifiers have in BiGG, VMH, KEGG or MetaCyc, so a group may be only a fragment of its pathway.

1. Lactate-quinone oxidoreductase
   L-Lactate + Menaquinone 7 → Menaquinol 7 + Pyruvate  (cytosol)
   Genes: WP_079240529.1

2. Acetolactate synthase, EC 2.2.1.6
   H+ + Pyruvate + Thiamine diphosphate → CO2 + Hydroxy ethyl Thiamin diphosphate  (cytosol)
   Genes: WP_079242400.1

3. Malate dehydrogenase (menaquinone 7 as acceptor)
   L-Malate + Menaquinone 7 → Menaquinol 7 + Oxaloacetate  (cytosol)
   Genes: WP_079240529.1